Vitamin B2 metabolism in Escherichia coli PA3
Subsystem of AGORA2 Escherichia coli PA3, a genome-scale metabolic model of Escherichia coli PA3, version 2.01. It holds 14 reactions and 13 genes.

- D-ribulose 5-phosphate(2-) => 3,4-dihydroxy-2-butanone 4-phosphate + Formate + H+ in the cytosol. 3,4-Dihydroxy-2-butanone-4-phosphate synthase (EC 4.1.99.12), encoded by 1005488.3.3817_6.peg.
- 4-(1-D-Ribitylamino)-5-aminouracil + 3,4-dihydroxy-2-butanone 4-phosphate => 6,7-Dimethyl-8-(1-D-ribityl)lumazine + 2 H2O + phosphate in the cytosol. riboflavin synthase (EC 2.5.1.9), encoded by 1005488.3.557_8.peg.
- 2 6,7-Dimethyl-8-(1-D-ribityl)lumazine => 4-(1-D-Ribitylamino)-5-aminouracil + Riboflavin in the cytosol. riboflavin synthase (EC 2.5.1.9), encoded by 1005488.3.2042_10.peg.
- ATP + Riboflavin => ADP + FMN + H+ in the cytosol. Riboflavin Kinase (EC 2.7.1.26), encoded by 1005488.3.109_19_17.peg.
- ATP + FMN + H+ => FAD + Diphosphate in the cytosol. FMN Adenylyltransferase (EC 2.7.7.2), encoded by 1005488.3.109_19_17.peg.
- FMN + H+ + NADH => Reduced FMN + NAD+ in the cytosol. FMN reductase (EC 1.5.1.29), encoded by ECPA3_RS11775.
- 2,5-Diamino-6-(ribosylamino)-4-(3H)-pyrimidinone 5-phosphate + H2O + H+ => 5-Amino-6-(5-phosphoribosylamino)uracil + Ammonium in the cytosol. diaminohydroxyphosphoribosylaminopryrimidine deaminase (25drapp) (EC 3.5.4.26), encoded by 1005488.3.556_2_5.peg.
- 5-Amino-6-(5-phosphoribosylamino)uracil + H+ + NADPH => 5-Amino-6-(5-phosphoribitylamino)uracil + NADP+ in the cytosol. 5-amino-6-(5-phosphoribosylamino)uracil reductase (EC 1.1.1.193), encoded by 1005488.3.556_2_5.peg.
- 5-Amino-6-(5-phosphoribitylamino)uracil + H2O => 4-(1-D-Ribitylamino)-5-aminouracil + phosphate in the cytosol. pyrimidine phosphatase (EC 3.1.3.-), no gene assigned.
- 4 Fe2+ + 4 H+ + O2 => 4 Fe3+ + 2 H2O in the cytosol. Ferroxidase (EC 1.16.3.1), encoded by ECPA3_RS20160.
- GTP + 3 H2O => 2,5-Diamino-6-hydroxy-4-(5-phosphoribosylamino)-pyrimidine + Formate + 2 H+ + Diphosphate in the cytosol. GTP cyclohydrolase II (EC 3.5.4.25), encoded by 1005488.3.1657.peg.
- 2,5-Diamino-6-hydroxy-4-(5-phosphoribosylamino)-pyrimidine + H2O + H+ => 5-Amino-6-(5-phosphoribosylamino)uracil + Ammonium in the cytosol. diaminohydroxyphosphoribosylaminopyrimidine deaminase (EC 3.5.4.26), encoded by ECPA3_RS22270 and ECPA3_RS22270.
- ATP + GTP => AMP + Guanosine 3-diphosphate 5-triphosphate + H+ in the cytosol. GTP diphosphokinase (EC 2.7.6.5), encoded by ECPA3_RS08230 or ECPA3_RS03980.
- H2O + NMN => phosphate + N-Ribosylnicotinamide in the cytosol. 5-Nucleotidase (dTMP) (EC 3.1.3.35, 3.1.3.5, 3.1.3.89), encoded by ECPA3_RS21935 or ECPA3_RS01745.